One subsystem of 892_or_mb1_mdr_rdr_dp_mb2_lib_bz_fix (JorgeAEP/JorgeEspejel_MasterThesis), a genome-scale metabolic model of an organism or community that the file does not name: 255 reactions and 235 genes (part 2 of 2).
The model file names no subsystems; reactions are grouped by the subsystem or pathway that their identifiers have in BiGG, VMH, KEGG or MetaCyc, so a group may be only a fragment of its pathway.

- H+ [periplasm] + Nitrate [periplasm] => H+ [cytosol] + Nitrate [cytosol]. Nitrate transport in via proton symport (periplasm), encoded by OIDAAP_04626.
- Formate [cytosol] + Oxalate [periplasm] <=> Formate [periplasm] + Oxalate [cytosol]. Oxalate:Formate antiporter (periplasm), encoded by OIDAAP_05161.
- ATP [cytosol] + H2O [cytosol] + 1,2-didodecanoyl-sn-glycerol 3-phosphate [cytosol] => ADP [cytosol] + H+ [cytosol] + 1,2-didodecanoyl-sn-glycerol 3-phosphate [periplasm] + Phosphate [cytosol]. Phosphatidate transport via ABC system (n-C12:0, periplasm), encoded by OIDAAP_03796.
- ATP [cytosol] + H2O [cytosol] + 1,2-ditetradecanoyl-sn-glycerol 3-phosphate [cytosol] => ADP [cytosol] + H+ [cytosol] + 1,2-ditetradecanoyl-sn-glycerol 3-phosphate [periplasm] + Phosphate [cytosol]. Phosphatidate transport via ABC system (n-C14:0, periplasm), encoded by OIDAAP_03796.
- ATP [cytosol] + H2O [cytosol] + 1,2-ditetradec-7-enoyl-sn-glycerol 3-phosphate [cytosol] => ADP [cytosol] + H+ [cytosol] + 1,2-ditetradec-7-enoyl-sn-glycerol 3-phosphate [periplasm] + Phosphate [cytosol]. Phosphatidate transport via ABC system (n-C14:1, periplasm), encoded by OIDAAP_03796.
- ATP [cytosol] + H2O [cytosol] + 1,2-dihexadecanoyl-sn-glycerol 3-phosphate [cytosol] => ADP [cytosol] + H+ [cytosol] + 1,2-dihexadecanoyl-sn-glycerol 3-phosphate [periplasm] + Phosphate [cytosol]. Phosphatidate transport via ABC system (n-C16:0, periplasm), encoded by OIDAAP_03796.
- ATP [cytosol] + H2O [cytosol] + 1,2-dihexadec-9-enoyl-sn-glycerol 3-phosphate [cytosol] => ADP [cytosol] + H+ [cytosol] + 1,2-dihexadec-9-enoyl-sn-glycerol 3-phosphate [periplasm] + Phosphate [cytosol]. Phosphatidate transport via ABC system (n-C16:1, periplasm), encoded by OIDAAP_03796.
- ATP [cytosol] + H2O [cytosol] + 1,2-dioctadecanoyl-sn-glycerol 3-phosphate [cytosol] => ADP [cytosol] + H+ [cytosol] + 1,2-dioctadecanoyl-sn-glycerol 3-phosphate [periplasm] + Phosphate [cytosol]. Phosphatidate transport via ABC system (n-C18:0, periplasm), encoded by OIDAAP_03796.
- ATP [cytosol] + H2O [cytosol] + 1,2-dioctadec-11-enoyl-sn-glycerol 3-phosphate [cytosol] => ADP [cytosol] + H+ [cytosol] + 1,2-dioctadec-11-enoyl-sn-glycerol 3-phosphate [periplasm] + Phosphate [cytosol]. Phosphatidate transport via ABC system (n-C18:1, periplasm), encoded by OIDAAP_03796.
- ATP [cytosol] + H2O [cytosol] + Phosphatidylethanolamine (didodecanoyl, n-C12:0) [cytosol] => ADP [cytosol] + H+ [cytosol] + Phosphatidylethanolamine (didodecanoyl, n-C12:0) [periplasm] + Phosphate [cytosol]. Phosphatidylethanolamine transport via ABC system (n-C12:0, periplasm), encoded by OIDAAP_03796.
- ATP [cytosol] + H2O [cytosol] + Phosphatidylethanolamine (ditetradecanoyl, n-C14:0) [cytosol] => ADP [cytosol] + H+ [cytosol] + Phosphatidylethanolamine (ditetradecanoyl, n-C14:0) [periplasm] + Phosphate [cytosol]. Phosphatidylethanolamine transport via ABC system (n-C14:0, periplasm), encoded by OIDAAP_03796.
- ATP [cytosol] + H2O [cytosol] + Phosphatidylethanolamine (ditetradec-7-enoyl, n-C14:1) [cytosol] => ADP [cytosol] + H+ [cytosol] + Phosphatidylethanolamine (ditetradec-7-enoyl, n-C14:1) [periplasm] + Phosphate [cytosol]. Phosphatidylethanolamine transport via ABC system (n-C14:1, periplasm), encoded by OIDAAP_03796.
- ATP [cytosol] + H2O [cytosol] + Phosphatidylethanolamine (dihexadecanoyl, n-C16:0) [cytosol] => ADP [cytosol] + H+ [cytosol] + Phosphatidylethanolamine (dihexadecanoyl, n-C16:0) [periplasm] + Phosphate [cytosol]. Phosphatidylethanolamine transport via ABC system (n-C16:0, periplasm), encoded by OIDAAP_03796.
- ATP [cytosol] + H2O [cytosol] + Phosphatidylethanolamine (dihexadec-9enoyl, n-C16:1) [cytosol] => ADP [cytosol] + H+ [cytosol] + Phosphatidylethanolamine (dihexadec-9enoyl, n-C16:1) [periplasm] + Phosphate [cytosol]. Phosphatidylethanolamine transport via ABC system (n-C16:1, periplasm), encoded by OIDAAP_03796.
- ATP [cytosol] + H2O [cytosol] + Phosphatidylethanolamine (dioctadecanoyl, n-C18:0) [cytosol] => ADP [cytosol] + H+ [cytosol] + Phosphatidylethanolamine (dioctadecanoyl, n-C18:0) [periplasm] + Phosphate [cytosol]. Phosphatidylethanolamine transport via ABC system (n-C18:0, periplasm), encoded by OIDAAP_03796.
- ATP [cytosol] + H2O [cytosol] + Phosphatidylethanolamine (dioctadec-11-enoyl, n-C18:1) [cytosol] => ADP [cytosol] + H+ [cytosol] + Phosphatidylethanolamine (dioctadec-11-enoyl, n-C18:1) [periplasm] + Phosphate [cytosol]. Phosphatidylethanolamine transport via ABC system (n-C18:1, periplasm), encoded by OIDAAP_03796.
- ATP [cytosol] + H2O [cytosol] + Phosphatidylglycerol (didodecanoyl, n-C12:0) [cytosol] => ADP [cytosol] + H+ [cytosol] + Phosphatidylglycerol (didodecanoyl, n-C12:0) [periplasm] + Phosphate [cytosol]. Phosphatidylglycerol transport via ABC system (n-C12:0, periplasm), encoded by OIDAAP_03796.
- ATP [cytosol] + H2O [cytosol] + Phosphatidylglycerol (ditetradecanoyl, n-C14:0) [cytosol] => ADP [cytosol] + H+ [cytosol] + Phosphatidylglycerol (ditetradecanoyl, n-C14:0) [periplasm] + Phosphate [cytosol]. Phosphatidylglycerol transport via ABC system (n-C14:0, periplasm), encoded by OIDAAP_03796.
- ATP [cytosol] + H2O [cytosol] + Phosphatidylglycerol (ditetradec-7-enoyl, n-C14:1) [cytosol] => ADP [cytosol] + H+ [cytosol] + Phosphatidylglycerol (ditetradec-7-enoyl, n-C14:1) [periplasm] + Phosphate [cytosol]. Phosphatidylglycerol transport via ABC system (n-C14:1, periplasm), encoded by OIDAAP_03796.
- ATP [cytosol] + H2O [cytosol] + Phosphatidylglycerol (dihexadecanoyl, n-C16:0) [cytosol] => ADP [cytosol] + H+ [cytosol] + Phosphatidylglycerol (dihexadecanoyl, n-C16:0) [periplasm] + Phosphate [cytosol]. Phosphatidylglycerol transport via ABC system (n-C16:0, periplasm), encoded by OIDAAP_03796.
- ATP [cytosol] + H2O [cytosol] + Phosphatidylglycerol (dihexadec-9-enoyl, n-C16:1) [cytosol] => ADP [cytosol] + H+ [cytosol] + Phosphatidylglycerol (dihexadec-9-enoyl, n-C16:1) [periplasm] + Phosphate [cytosol]. Phosphatidylglycerol transport via ABC system (n-C16:1, periplasm), encoded by OIDAAP_03796.
- ATP [cytosol] + H2O [cytosol] + Phosphatidylglycerol (dioctadecanoyl, n-C18:0) [cytosol] => ADP [cytosol] + H+ [cytosol] + Phosphatidylglycerol (dioctadecanoyl, n-C18:0) [periplasm] + Phosphate [cytosol]. Phosphatidylglycerol transport via ABC system (n-C18:0, periplasm), encoded by OIDAAP_03796.
- ATP [cytosol] + H2O [cytosol] + Phosphatidylglycerol (dioctadec-11-enoyl, n-C18:1) [cytosol] => ADP [cytosol] + H+ [cytosol] + Phosphatidylglycerol (dioctadec-11-enoyl, n-C18:1) [periplasm] + Phosphate [cytosol]. Phosphatidylglycerol transport via ABC system (n-C18:1, periplasm), encoded by OIDAAP_03796.
- ATP [cytosol] + H2O [cytosol] + Phosphatidylglycerophosphate (didodecanoyl, n-C12:0) [cytosol] => ADP [cytosol] + H+ [cytosol] + Phosphatidylglycerophosphate (didodecanoyl, n-C12:0) [periplasm] + Phosphate [cytosol]. Phosphatidylglycerophosphate transport via ABC system (n-C12:0, periplasm), encoded by OIDAAP_03796.
- ATP [cytosol] + H2O [cytosol] + Phosphatidylglycerophosphate (ditetradecanoyl, n-C14:0) [cytosol] => ADP [cytosol] + H+ [cytosol] + Phosphatidylglycerophosphate (ditetradecanoyl, n-C14:0) [periplasm] + Phosphate [cytosol]. Phosphatidylglycerophosphate transport via ABC system (n-C14:0, periplasm), encoded by OIDAAP_03796.
- ATP [cytosol] + H2O [cytosol] + Phosphatidylglycerophosphate (ditetradec-7-enoyl, n-C14:1) [cytosol] => ADP [cytosol] + H+ [cytosol] + Phosphatidylglycerophosphate (ditetradec-7-enoyl, n-C14:1) [periplasm] + Phosphate [cytosol]. Phosphatidylglycerophosphate transport via ABC system (n-C14:1, periplasm), encoded by OIDAAP_03796.
- ATP [cytosol] + H2O [cytosol] + Phosphatidylglycerophosphate (dihexadecanoyl, n-C16:0) [cytosol] => ADP [cytosol] + H+ [cytosol] + Phosphatidylglycerophosphate (dihexadecanoyl, n-C16:0) [periplasm] + Phosphate [cytosol]. Phosphatidylglycerophosphate transport via ABC system (n-C16:0, periplasm), encoded by OIDAAP_03796.
- ATP [cytosol] + H2O [cytosol] + Phosphatidylglycerophosphate (dihexadec-9-enoyl, n-C16:1) [cytosol] => ADP [cytosol] + H+ [cytosol] + Phosphatidylglycerophosphate (dihexadec-9-enoyl, n-C16:1) [periplasm] + Phosphate [cytosol]. Phosphatidylglycerophosphate transport via ABC system (n-C16:1, periplasm), encoded by OIDAAP_03796.
- ATP [cytosol] + H2O [cytosol] + Phosphatidylglycerophosphate (dioctadecanoyl, n-C18:0) [cytosol] => ADP [cytosol] + H+ [cytosol] + Phosphatidylglycerophosphate (dioctadecanoyl, n-C18:0) [periplasm] + Phosphate [cytosol]. Phosphatidylglycerophosphate transport via ABC system (n-C18:0, periplasm), encoded by OIDAAP_03796.
- ATP [cytosol] + H2O [cytosol] + Phosphatidylglycerophosphate (dioctadec-11-enoyl, n-C18:1) [cytosol] => ADP [cytosol] + H+ [cytosol] + Phosphatidylglycerophosphate (dioctadec-11-enoyl, n-C18:1) [periplasm] + Phosphate [cytosol]. Phosphatidylglycerophosphate transport via ABC system (n-C18:1, periplasm), encoded by OIDAAP_03796.
- 3 Sodium [periplasm] + Phosphate [periplasm] => 3 Sodium [cytosol] + Phosphate [cytosol]. Phosphate transport in via three Na+ symporter (periplasm), encoded by OIDAAP_02204.
- Propanal [cytosol] <=> Propanal [periplasm]. Propanal transport via channel (periplasm), no gene assigned.
- H2O [cytosol] + Diphosphate [cytosol] => H+ [periplasm] + 2 Phosphate [cytosol]. Inorganic diphosphatase (one proton translocation) (periplasm) (EC 3.6.1.1), encoded by OIDAAP_01773.
- Sodium [periplasm] + Propionate (n-C3:0) [periplasm] => Sodium [cytosol] + Propionate (n-C3:0) [cytosol]. Na+/Propionate symporter (periplasm), no gene assigned.
- H+ [periplasm] + 1-Propanol [periplasm] => H+ [cytosol] + 1-Propanol [cytosol]. Propanol transport in via proton symport (periplasm), no gene assigned.
- Reduced pyrroloquinoline-quinone [cytosol] <=> Reduced pyrroloquinoline-quinone [periplasm]. Pyrrolo quinoline quinone transport inner membrane, no gene assigned.
- Pyrroloquinoline-quinone [cytosol] <=> Pyrroloquinoline-quinone [periplasm]. Pyrrolo quinoline quinone transport inner membrane, no gene assigned.
- ATP [cytosol] + H2O [cytosol] + L-Prolinylglycine [periplasm] => ADP [cytosol] + H+ [cytosol] + Phosphate [cytosol] + L-Prolinylglycine [cytosol]. L-Prolinylglycine (Pro-Gly) transport via ABC system (periplasm), encoded by (OIDAAP_00109 and OIDAAP_04297 and OIDAAP_04301 and OIDAAP_04302 and OIDAAP_04303) or (OIDAAP_00366 and OIDAAP_04297 and OIDAAP_04300 and OIDAAP_04301 and OIDAAP_04302) or (OIDAAP_01430 and OIDAAP_04297 and OIDAAP_04300 and OIDAAP_04301 and OIDAAP_04302) or (OIDAAP_02209 and OIDAAP_04300 and OIDAAP_04301 and OIDAAP_04302 and OIDAAP_04303) or (OIDAAP_02809 and OIDAAP_04300 and OIDAAP_04301 and OIDAAP_04302 and OIDAAP_04303) or (OIDAAP_04236 and OIDAAP_04300 and OIDAAP_04301 and OIDAAP_04302 and OIDAAP_04303) or (OIDAAP_04297 and OIDAAP_04300 and OIDAAP_04301 and OIDAAP_04302 and OIDAAP_04303).
- ATP [cytosol] + H2O [cytosol] + L-Proline [periplasm] => ADP [cytosol] + H+ [cytosol] + Phosphate [cytosol] + L-Proline [cytosol]. L-proline transport via ABC system (periplasm), encoded by (OIDAAP_00411 and OIDAAP_00412 and OIDAAP_00414) or (OIDAAP_00412 and OIDAAP_00413 and OIDAAP_00414) or (OIDAAP_03419 and OIDAAP_03420 and OIDAAP_03421) or (OIDAAP_01633 and OIDAAP_06299 and OIDAAP_06302 and OIDAAP_06304) or (OIDAAP_01849 and OIDAAP_03730 and OIDAAP_03731 and OIDAAP_03732 and OIDAAP_03733).
- H+ [periplasm] + L-Proline [periplasm] => H+ [cytosol] + L-Proline [cytosol]. L-proline reversible transport via proton symport (periplasm), encoded by OIDAAP_05692.
- ATP [cytosol] + H2O [cytosol] + Putrescine [periplasm] => ADP [cytosol] + H+ [cytosol] + Phosphate [cytosol] + Putrescine [cytosol]. Putrescine transport via ABC system (periplasm) (EC 3.6.3.31), encoded by OIDAAP_01177 or OIDAAP_01378 or OIDAAP_05538 or (OIDAAP_01091 and OIDAAP_01440 and OIDAAP_05541) or (OIDAAP_01378 and OIDAAP_02138 and OIDAAP_02139) or (OIDAAP_01439 and OIDAAP_01440 and OIDAAP_05541) or (OIDAAP_01178 and OIDAAP_01608 and OIDAAP_01609 and OIDAAP_01611) or (OIDAAP_02138 and OIDAAP_02139 and OIDAAP_02140 and OIDAAP_02141).
- Ornithine [cytosol] + Putrescine [periplasm] <=> Ornithine [periplasm] + Putrescine [cytosol]. Putrescine/ornithine antiporter (periplasm), no gene assigned.
- ATP [cytosol] + H2O [cytosol] + Ornithine [periplasm] => ADP [cytosol] + H+ [cytosol] + Ornithine [cytosol] + Phosphate [cytosol]. Ornithine transport via ABC system (periplasm) (EC 3.6.3.21), encoded by OIDAAP_01595 or (OIDAAP_01594 and OIDAAP_01595) or (OIDAAP_01595 and OIDAAP_01625) or (OIDAAP_01625 and OIDAAP_01626) or (OIDAAP_01594 and OIDAAP_01595 and OIDAAP_04205) or (OIDAAP_01593 and OIDAAP_01623 and OIDAAP_01626 and OIDAAP_02027).
- Sodium [periplasm] + Pyruvate [periplasm] => Sodium [cytosol] + Pyruvate [cytosol]. Pyruvate transport via sodium symport, no gene assigned.
- P-methyltoluene [periplasm] => P-methyltoluene [cytosol]. P methyltoluene passive diffusion, no gene assigned.
- Quinate [periplasm] <=> Quinate [cytosol]. Quinate transport (periplasm), no gene assigned.
- H+ [periplasm] + Quinate [periplasm] => H+ [cytosol] + Quinate [cytosol]. Quinateproton symport transport, encoded by OIDAAP_05692.
- 3 hydroxy 5Z 8Z tetradecedienic acid [periplasm] <=> 3 hydroxy 5Z 8Z tetradecedienic acid [cytosol]. R 3 Hydroxy acid transport diffusion C142   periplasm, no gene assigned.
- 3 hydroxyheptanoic acid [periplasm] <=> 3 hydroxyheptanoic acid [cytosol]. R 3 Hydroxy acid transport diffusion C70   periplasm, no gene assigned.
- 3 Hydroxy 10 phenyldecanoic acid [periplasm] <=> 3 Hydroxy 10 phenyldecanoic acid [cytosol]. R 3 Hydroxyphenyl acid transport diffusion C100   periplasm, no gene assigned.
- 3 Hydroxyphenylbutanoic acid [periplasm] <=> 3 Hydroxyphenylbutanoic acid [cytosol]. R 3 Hydroxyphenyl acid transport diffusion C40   periplasm, no gene assigned.
- 3 Hydroxy 7 phenylheptanoic acid [periplasm] <=> 3 Hydroxy 7 phenylheptanoic acid [cytosol]. R 3 Hydroxyphenyl acid transport diffusion C70   periplasm, no gene assigned.
- 3 Hydroxy 8 phenyloctanoic acid [periplasm] <=> 3 Hydroxy 8 phenyloctanoic acid [cytosol]. R 3 Hydroxyphenyl acid transport diffusion C80   periplasm, no gene assigned.
- 3 Hydroxy 9 phenylnonanoic acid [periplasm] <=> 3 Hydroxy 9 phenylnonanoic acid [cytosol]. R 3 Hydroxyphenyl acid transport diffusion C90   periplasm, no gene assigned.
- 3 Hydroxy 4 acetylthiobutanoic acid [periplasm] <=> 3 Hydroxy 4 acetylthiobutanoic acid [cytosol]. R 3 Hydroxyacetylthio acid transport diffusion C40   periplasm, no gene assigned.
- 3 Hydroxy 6acetylthiohexanoic acid [periplasm] <=> 3 Hydroxy 6acetylthiohexanoic acid [cytosol]. R 3 Hydroxyacetylthio acid transport diffusion C60   periplasm, no gene assigned.
- ATP [cytosol] + H2O [cytosol] + D-Ribose [periplasm] => ADP [cytosol] + H+ [cytosol] + Phosphate [cytosol] + D-Ribose [cytosol]. D-ribose transport via ABC system (periplasm) (EC 3.6.3.17), encoded by OIDAAP_01051 or OIDAAP_03076 or (OIDAAP_00316 and OIDAAP_01106) or (OIDAAP_00317 and OIDAAP_01051) or (OIDAAP_00317 and OIDAAP_02171) or (OIDAAP_00317 and OIDAAP_03213) or (OIDAAP_00447 and OIDAAP_04682) or (OIDAAP_02171 and OIDAAP_03213) or (OIDAAP_00316 and OIDAAP_00317 and OIDAAP_01106).
- ATP [cytosol] + H2O [cytosol] + Salmochelin-S4 [cytosol] => ADP [cytosol] + H+ [cytosol] + Phosphate [cytosol] + Salmochelin-S4 [periplasm]. Salmochelin S4 transport via ABC system periplasm, encoded by OIDAAP_03191.
- Salmochelin-SX [periplasm] <=> Salmochelin-SX [cytosol]. Salmochelin SX facilitated transport periplasm, no gene assigned.
- L-Serine [cytosol] => L-Serine [periplasm]. L-serine export via facilitated transport, encoded by OIDAAP_02374.
- H+ [periplasm] + Shikimate [periplasm] => H+ [cytosol] + Shikimate [cytosol]. Shikimate transport in via proton symport (periplasm), encoded by OIDAAP_01062 or OIDAAP_05692.
- ATP [cytosol] + H2O [cytosol] + Sulfite [periplasm] => ADP [cytosol] + H+ [cytosol] + Phosphate [cytosol] + Sulfite [cytosol]. Sulfite transport via ABC system (periplasm), encoded by (OIDAAP_06198 and OIDAAP_06199 and OIDAAP_06200) or (OIDAAP_06198 and OIDAAP_06199 and OIDAAP_06200 and OIDAAP_06201).
- Sodium [periplasm] + Sulfate [periplasm] => Sodium [cytosol] + Sulfate [cytosol]. Sulfate transport via sodium symport, encoded by OIDAAP_03219.
- Phosphoenolpyruvate [cytosol] + Sucrose [periplasm] => Pyruvate [cytosol] + Sucrose 6-phosphate [cytosol]. Sucrose transport via PEP:Pyr  (periplasm), encoded by OIDAAP_02598.
- ATP [cytosol] + H2O [cytosol] + Sulfoacetate [periplasm] => ADP [cytosol] + H+ [cytosol] + Phosphate [cytosol] + Sulfoacetate [cytosol]. Sulfoacetate transport via ABC system (periplasm), encoded by OIDAAP_02559 or OIDAAP_03996 or OIDAAP_06052 or (OIDAAP_00516 and OIDAAP_03997) or (OIDAAP_01509 and OIDAAP_06052) or (OIDAAP_01509 and OIDAAP_01510 and OIDAAP_02735) or (OIDAAP_01509 and OIDAAP_01510 and OIDAAP_06052).
- D-tartrate [periplasm] <=> D-tartrate [cytosol]. D Tartrate facilitated transport periplasm, no gene assigned.
- ATP [cytosol] + H2O [cytosol] + Taurine [periplasm] => ADP [cytosol] + H+ [cytosol] + Phosphate [cytosol] + Taurine [cytosol]. Taurine transport via ABC system (periplasm) (EC 3.6.3.36), encoded by OIDAAP_02559 or OIDAAP_03996 or (OIDAAP_00516 and OIDAAP_03997) or (OIDAAP_00516 and OIDAAP_03150 and OIDAAP_03997) or (OIDAAP_01509 and OIDAAP_01510 and OIDAAP_02735).
- Thiocyanate [periplasm] <=> Thiocyanate [cytosol]. Thiocyanate transport via diffusion  periplasm to periplasm, spontaneous (no gene).
- ATP [cytosol] + H2O [cytosol] + Thiamin [periplasm] => ADP [cytosol] + H+ [cytosol] + Phosphate [cytosol] + Thiamin [cytosol]. Thiamine transport via ABC system (periplasm), encoded by (OIDAAP_05118 and OIDAAP_05119) or (OIDAAP_05117 and OIDAAP_05118 and OIDAAP_05119).
- 2 4 6 Trinitrotoluene [periplasm] => 2 4 6 Trinitrotoluene [cytosol]. Trinitrotoluene transport via diffusion  periplasm to cytosol  irreversible, no gene assigned.
- H+ [periplasm] + Toluene [periplasm] => H+ [cytosol] + Toluene [cytosol]. Toluene transport in via proton symport, no gene assigned.
- Phosphoenolpyruvate [cytosol] + Trehalose [periplasm] => Pyruvate [cytosol] + Alpha,alpha'-Trehalose 6-phosphate [cytosol]. Trehalose transport via PEP:Pyr PTS (periplasm) (EC 2.7.1.69), encoded by OIDAAP_02598.
- H+ [periplasm] + Tetracycline [periplasm] => H+ [cytosol] + Tetracycline [cytosol]. Tetracycline transport, no gene assigned.
- H+ [periplasm] + Uracil [periplasm] => H+ [cytosol] + Uracil [cytosol]. Uracil transport in via proton symport (periplasm), encoded by OIDAAP_05362.
- Urea [periplasm] <=> Urea [cytosol]. Urea transport via facilitate diffusion (periplasm), no gene assigned.
- H+ [periplasm] + Vanillate [periplasm] => H+ [cytosol] + Vanillate [cytosol]. Vanillateproton symport transport, encoded by OIDAAP_03055.
- ATP [cytosol] + H2O [cytosol] + D-Xylose [periplasm] => ADP [cytosol] + H+ [cytosol] + Phosphate [cytosol] + D-Xylose [cytosol]. D-xylose transport via ABC system (periplasm), encoded by OIDAAP_00957 and OIDAAP_00958 and OIDAAP_00959.
- H+ [periplasm] + Potassium [periplasm] + Zinc [cytosol] => H+ [cytosol] + Potassium [cytosol] + Zinc [periplasm]. Zinc transport out via antiport (periplasm), encoded by (OIDAAP_00706 and OIDAAP_03501) or (OIDAAP_01271 and OIDAAP_03790).
- L-Arabinose [periplasm] + ATP [cytosol] + H2O [cytosol] => ADP [cytosol] + L-Arabinose [cytosol] + H+ [cytosol] + Phosphate [cytosol]. L-arabinose transport via ABC system (periplasm) (EC 3.6.3.17), encoded by OIDAAP_02170.
- L-Arabinose [cytosol] + H+ [periplasm] => L-Arabinose [periplasm] + H+ [cytosol]. L-arabinose transport via proton antiport (periplasm), encoded by OIDAAP_01856 or OIDAAP_02023 or OIDAAP_05133 or OIDAAP_06324.
- L-Arabinose [periplasm] + H+ [periplasm] => L-Arabinose [cytosol] + H+ [cytosol]. L-arabinose transport via proton symport (periplasm), encoded by OIDAAP_00627.
- Arsenate [periplasm] + H+ [periplasm] => Arsenate [cytosol] + H+ [cytosol]. Arsenate reversible transport via symport (periplasm), encoded by OIDAAP_05202.
- Arsenate [cytosol] + Sodium [periplasm] => Arsenate [periplasm] + Sodium [cytosol]. Arsenate transporter via sodium antiport (periplasm), encoded by OIDAAP_01122.
- ATP [cytosol] + Choline [periplasm] + H2O [cytosol] => ADP [cytosol] + Choline [cytosol] + H+ [cytosol] + Phosphate [cytosol]. Choline transport via ABC system (periplasm), encoded by (OIDAAP_00411 and OIDAAP_00412 and OIDAAP_00414) or (OIDAAP_00412 and OIDAAP_00413 and OIDAAP_00414).
- Choline [cytosol] + H+ [periplasm] => Choline [periplasm] + H+ [cytosol]. Choline transport via proton antiport (periplasm), encoded by OIDAAP_06483.
- ATP [cytosol] + D-Carnitine [periplasm] + H2O [cytosol] => ADP [cytosol] + D-Carnitine [cytosol] + H+ [cytosol] + Phosphate [cytosol]. D-carnitine transport via ABC system (periplasm), encoded by OIDAAP_03419 and OIDAAP_03420 and OIDAAP_03421.
- D-Carnitine [cytosol] + L-Carnitine [periplasm] => D-Carnitine [periplasm] + L-Carnitine [cytosol]. L-carnitine/D-carnitine antiporter (periplasm), no gene assigned.
- D-Carnitine [periplasm] + H+ [periplasm] => D-Carnitine [cytosol] + H+ [cytosol]. D-carnitine outward transport (H+ antiport), encoded by OIDAAP_05692.
- ATP [cytosol] + Chromate [periplasm] + H2O [cytosol] => ADP [cytosol] + Chromate [cytosol] + H+ [cytosol] + Phosphate [cytosol]. Chromate transport via ABC system (periplasm), encoded by (OIDAAP_06198 and OIDAAP_06199 and OIDAAP_06200) or (OIDAAP_06198 and OIDAAP_06199 and OIDAAP_06200 and OIDAAP_06201).
- Chromate [cytosol] + H+ [periplasm] => Chromate [periplasm] + H+ [cytosol]. Chromate transport out via proton antiport (cytoplasm to periplasm), encoded by OIDAAP_01307.
- ATP [cytosol] + L-Cysteine [cytosol] + H2O [cytosol] => ADP [cytosol] + L-Cysteine [periplasm] + H+ [cytosol] + Phosphate [cytosol]. L-cysteine export via ABC system (cytoplasm to periplasm) (EC 3.6.3.21), encoded by OIDAAP_02791.
- ATP [cytosol] + L-Cysteine [periplasm] + H2O [cytosol] => ADP [cytosol] + L-Cysteine [cytosol] + H+ [cytosol] + Phosphate [cytosol]. L-cysteine uptake via ABC system (periplasm) (EC 3.6.3.21), encoded by (OIDAAP_02832 and OIDAAP_03257 and OIDAAP_05952) or (OIDAAP_02832 and OIDAAP_05952 and OIDAAP_06117).
- L-Cysteine [cytosol] => L-Cysteine [periplasm]. L-cysteine export via facilitated transport, encoded by OIDAAP_01772 or OIDAAP_01870 or OIDAAP_02374 or OIDAAP_04384 or OIDAAP_04943.
- D Arabinose [periplasm] + ATP [cytosol] + H2O [cytosol] => ADP [cytosol] + D Arabinose [cytosol] + H+ [cytosol] + Phosphate [cytosol]. D-arabinose transport via ABC system (periplasm), encoded by OIDAAP_02170.
- D Arabinose [cytosol] + H+ [periplasm] => D Arabinose [periplasm] + H+ [cytosol]. D-arabinose transport via proton antiport (periplasm), encoded by OIDAAP_01856 or OIDAAP_06324.
- D Arabinose [periplasm] + H+ [periplasm] => D Arabinose [cytosol] + H+ [cytosol]. D-arabinose transport via proton symport (periplasm), encoded by OIDAAP_00627.
- Fe2+ [periplasm] + GTP [cytosol] + H2O [cytosol] => Fe2+ [cytosol] + GDP [cytosol] + H+ [cytosol] + Phosphate [cytosol]. Iron (II) transport via ABC system (GTP) (periplasm), encoded by OIDAAP_06373.
- Fe2+ [cytosol] + H+ [periplasm] + Potassium [periplasm] => Fe2+ [periplasm] + H+ [cytosol] + Potassium [cytosol]. Iron(II) transport out via antiport (periplasm), encoded by (OIDAAP_00706 and OIDAAP_03501) or (OIDAAP_01271 and OIDAAP_03790).
- ATP [cytosol] + Glycine betaine [periplasm] + H2O [cytosol] => ADP [cytosol] + Glycine betaine [cytosol] + H+ [cytosol] + Phosphate [cytosol]. Glycine betaine transport via ABC system (periplasm), encoded by (OIDAAP_00411 and OIDAAP_00412 and OIDAAP_00414) or (OIDAAP_00412 and OIDAAP_00413 and OIDAAP_00414) or (OIDAAP_03419 and OIDAAP_03420 and OIDAAP_03421).
- Glycine betaine [cytosol] + H+ [periplasm] => Glycine betaine [periplasm] + H+ [cytosol]. Glycine betaine transport via proton antiport (periplasm), encoded by OIDAAP_06483.
- Glycine betaine [periplasm] + H+ [periplasm] => Glycine betaine [cytosol] + H+ [cytosol]. Glycine betaine transport via proton symport (periplasm), encoded by OIDAAP_05692.
- ATP [cytosol] + Reduced glutathione [cytosol] + H2O [cytosol] => ADP [cytosol] + Reduced glutathione [periplasm] + H+ [cytosol] + Phosphate [cytosol]. Glutathione export via ABC system (cytoplasm to periplasm), encoded by OIDAAP_02791 or OIDAAP_04059.
- ATP [cytosol] + Reduced glutathione [periplasm] + H2O [cytosol] => ADP [cytosol] + Reduced glutathione [cytosol] + H+ [cytosol] + Phosphate [cytosol]. Reduced glutathione via ABC system (periplasm), encoded by (OIDAAP_02211 and OIDAAP_03327 and OIDAAP_03344 and OIDAAP_03880) or (OIDAAP_02211 and OIDAAP_03344 and OIDAAP_03880 and OIDAAP_05925).
- ATP [cytosol] + H2O [cytosol] + L-Leucine [periplasm] => ADP [cytosol] + H+ [cytosol] + L-Leucine [cytosol] + Phosphate [cytosol]. L-leucine transport via ABC system (periplasm), encoded by (OIDAAP_01633 and OIDAAP_06299 and OIDAAP_06302 and OIDAAP_06304) or (OIDAAP_03820 and OIDAAP_04477 and OIDAAP_05497 and OIDAAP_05498) or (OIDAAP_03820 and OIDAAP_05497 and OIDAAP_05498 and OIDAAP_05499) or (OIDAAP_01641 and OIDAAP_01643 and OIDAAP_01644 and OIDAAP_01645 and OIDAAP_05567) or (OIDAAP_01849 and OIDAAP_03730 and OIDAAP_03731 and OIDAAP_03732 and OIDAAP_03733) or (OIDAAP_03820 and OIDAAP_04477 and OIDAAP_05497 and OIDAAP_05498 and OIDAAP_05499) or (OIDAAP_04477 and OIDAAP_05182 and OIDAAP_05497 and OIDAAP_05498 and OIDAAP_05499) or (OIDAAP_04477 and OIDAAP_05496 and OIDAAP_05497 and OIDAAP_05498 and OIDAAP_05499) or (OIDAAP_05494 and OIDAAP_05496 and OIDAAP_05497 and OIDAAP_05499 and OIDAAP_05569).
- H+ [periplasm] + L-Leucine [cytosol] => H+ [cytosol] + L-Leucine [periplasm]. L-leucine transport out via proton antiport (periplasm), encoded by OIDAAP_02767.
- ATP [cytosol] + H2O [cytosol] + L-Lysine [periplasm] => ADP [cytosol] + H+ [cytosol] + L-Lysine [cytosol] + Phosphate [cytosol]. L-lysine transport via ABC system (periplasm) (EC 3.6.3.21), encoded by OIDAAP_01595 or (OIDAAP_01594 and OIDAAP_01595) or (OIDAAP_01595 and OIDAAP_01625) or (OIDAAP_01625 and OIDAAP_01626) or (OIDAAP_01726 and OIDAAP_04224) or (OIDAAP_01594 and OIDAAP_01595 and OIDAAP_04205) or (OIDAAP_01593 and OIDAAP_01623 and OIDAAP_01626 and OIDAAP_02027) or (OIDAAP_01632 and OIDAAP_02027 and OIDAAP_02028 and OIDAAP_02029).
- H+ [periplasm] + L-Lysine [cytosol] => H+ [cytosol] + L-Lysine [periplasm]. L-lysine transport out via proton antiport (cytoplasm to periplasm), encoded by OIDAAP_02714.
- ATP [cytosol] + H2O [cytosol] + L-Methionine [periplasm] => ADP [cytosol] + H+ [cytosol] + L-Methionine [cytosol] + Phosphate [cytosol]. L-methionine transport via ABC system (periplasm), encoded by OIDAAP_03136 or (OIDAAP_03136 and OIDAAP_03137) or (OIDAAP_03136 and OIDAAP_03138) or (OIDAAP_03136 and OIDAAP_03137 and OIDAAP_03138) or (OIDAAP_01633 and OIDAAP_06299 and OIDAAP_06302 and OIDAAP_06304).
- H+ [periplasm] + L-Methionine [cytosol] => H+ [cytosol] + L-Methionine [periplasm]. L-methionine tranport out via proton antiport (periplasm), encoded by OIDAAP_02767.
- ATP [cytosol] + H2O [cytosol] + Protoheme [periplasm] => ADP [cytosol] + H+ [cytosol] + Protoheme [cytosol] + Phosphate [cytosol]. Protoheme transport via ABC system  periplasm to cytosol, encoded by OIDAAP_00023 and OIDAAP_03764 and OIDAAP_03765 and OIDAAP_06007.
- ATP [cytosol] + H2O [cytosol] + Protoheme [cytosol] => ADP [cytosol] + H+ [cytosol] + Protoheme [periplasm] + Phosphate [cytosol]. Protoheme transport via ABC system (periplasm) (EC 3.6.3.41), encoded by (OIDAAP_02123 and OIDAAP_03706 and OIDAAP_03708) or (OIDAAP_03706 and OIDAAP_03707 and OIDAAP_03708).
- H+ [periplasm] + L-Phenylalanine [periplasm] => H+ [cytosol] + L-Phenylalanine [cytosol]. L-phenylalanine reversible transport via proton symport (periplasm), encoded by OIDAAP_04467.
- L-Phenylalanine [cytosol] => L-Phenylalanine [periplasm]. L-phenylalanine transport out (periplasm), encoded by OIDAAP_04467.
- ATP [cytosol] + H2O [cytosol] + Spermidine [periplasm] => ADP [cytosol] + H+ [cytosol] + Phosphate [cytosol] + Spermidine [cytosol]. Spermidine transport via ABC system (periplasm) (EC 3.6.3.31), encoded by OIDAAP_01378 or OIDAAP_05538 or (OIDAAP_01091 and OIDAAP_01440 and OIDAAP_05541) or (OIDAAP_01439 and OIDAAP_01440 and OIDAAP_05541) or (OIDAAP_01178 and OIDAAP_01608 and OIDAAP_01609 and OIDAAP_01611).
- H+ [periplasm] + Spermidine [cytosol] => H+ [cytosol] + Spermidine [periplasm]. Spermidine transport out via proton antiport (periplasm), encoded by OIDAAP_00209 and OIDAAP_00210.
- ATP [cytosol] + H2O [cytosol] + L-Threonine [periplasm] => ADP [cytosol] + H+ [cytosol] + Phosphate [cytosol] + L-Threonine [cytosol]. L-threonine transport via ABC system (periplasm), encoded by (OIDAAP_03820 and OIDAAP_04477 and OIDAAP_05497 and OIDAAP_05498) or (OIDAAP_03820 and OIDAAP_04477 and OIDAAP_05497 and OIDAAP_05498 and OIDAAP_05499) or (OIDAAP_04477 and OIDAAP_05182 and OIDAAP_05497 and OIDAAP_05498 and OIDAAP_05499) or (OIDAAP_04477 and OIDAAP_05496 and OIDAAP_05497 and OIDAAP_05498 and OIDAAP_05499).
- H+ [periplasm] + L-Threonine [cytosol] => H+ [cytosol] + L-Threonine [periplasm]. L-threonine efflux transport via proton antiport (periplasm), encoded by OIDAAP_05072.
- H+ [periplasm] + L-Tryptophan [periplasm] => H+ [cytosol] + L-Tryptophan [cytosol]. L-tryptophan reversible transport via proton symport (periplasm), encoded by OIDAAP_04467.
- L-Tryptophan [cytosol] => L-Tryptophan [periplasm]. L-tryptophan transport out (periplasm), encoded by OIDAAP_04467.
- H+ [periplasm] + L-Tyrosine [periplasm] => H+ [cytosol] + L-Tyrosine [cytosol]. L-tyrosine reversible transport via proton symport (periplasm), encoded by OIDAAP_04467.
- L-Tyrosine [cytosol] => L-Tyrosine [periplasm]. L-tyrosine transport out (periplasm), encoded by OIDAAP_04467.
- ATP [cytosol] + H2O [cytosol] + L-Valine [periplasm] => ADP [cytosol] + H+ [cytosol] + Phosphate [cytosol] + L-Valine [cytosol]. L-valine transport via ABC system (periplasm), encoded by (OIDAAP_01633 and OIDAAP_06299 and OIDAAP_06302 and OIDAAP_06304) or (OIDAAP_03820 and OIDAAP_04477 and OIDAAP_05497 and OIDAAP_05498) or (OIDAAP_01641 and OIDAAP_01643 and OIDAAP_01644 and OIDAAP_01645 and OIDAAP_05567) or (OIDAAP_03820 and OIDAAP_04477 and OIDAAP_05497 and OIDAAP_05498 and OIDAAP_05499) or (OIDAAP_04477 and OIDAAP_05182 and OIDAAP_05497 and OIDAAP_05498 and OIDAAP_05499) or (OIDAAP_04477 and OIDAAP_05496 and OIDAAP_05497 and OIDAAP_05498 and OIDAAP_05499) or (OIDAAP_05494 and OIDAAP_05496 and OIDAAP_05497 and OIDAAP_05499 and OIDAAP_05569).
- H+ [periplasm] + L-Valine [cytosol] => H+ [cytosol] + L-Valine [periplasm]. L-valine transport out via proton antiport (periplasm), encoded by OIDAAP_02330.
- H+ [periplasm] + L-Valine [periplasm] => H+ [cytosol] + L-Valine [cytosol]. L-valine reversible transport via proton symport (periplasm), encoded by OIDAAP_02330.

Subsystem: Transport, Inner Membrane